Pathway: Glycine, serine and threonine metabolism - Listeria monocytogenes WSLC1042 (serotype 4b)
KEGG pathway lmox00260
Organism: Listeria monocytogenes WSLC1042 (serotype 4b) (Prokaryotes > Bacteria > Bacilli > Listeria)
Projected from a reference pathway through KEGG orthologs, so not all of it need apply to this organism.
Class: Metabolism > Amino acid metabolism

Threonine biosynthesis, aspartate => homoserine => threonine (module M00018, complete in this genome)
1) L-Aspartate => 4-Phospho-L-aspartate. ATP + L-Aspartate <=> ADP + 4-Phospho-L-aspartate (R00480, EC 2.7.2.4). Catalysed by aspartate kinase: AX24_09765, AX24_04665, AX24_03560.
2) 4-Phospho-L-aspartate => L-Aspartate 4-semialdehyde. L-Aspartate 4-semialdehyde + Orthophosphate + NADP+ <=> 4-Phospho-L-aspartate + NADPH + H+ (R02291, EC 1.2.1.11). Catalysed by aspartate-semialdehyde dehydrogenase: AX24_04670.
3) L-Aspartate 4-semialdehyde <=> L-Homoserine. L-Homoserine + NAD+ <=> L-Aspartate 4-semialdehyde + NADH + H+ (R01773, EC 1.1.1.3). Catalysed by homoserine dehydrogenase: AX24_10690. Alternatively: L-Homoserine + NADP+ <=> L-Aspartate 4-semialdehyde + NADPH + H+ (R01775, EC 1.1.1.3). Catalysed by homoserine dehydrogenase: AX24_10690.
4) L-Homoserine => O-Phospho-L-homoserine. ATP + L-Homoserine <=> ADP + O-Phospho-L-homoserine (R01771, EC 2.7.1.39). Catalysed by homoserine kinase: AX24_10680.
5) O-Phospho-L-homoserine => L-Threonine. O-Phospho-L-homoserine + H2O <=> L-Threonine + Orthophosphate (R01466, EC 4.2.3.1). Catalysed by threonine synthase: AX24_10685.

Glycine cleavage system (module M00621, complete in this genome)
1) Glycine + Lipoylprotein <=> [Protein]-S8-aminomethyldihydrolipoyllysine + CO2 (R03425, EC 1.4.4.2). Catalysed by glycine cleavage system P protein (glycine dehydrogenase) subunit 1: AX24_04205; glycine cleavage system P protein (glycine dehydrogenase) subunit 2: AX24_04210.
2) [Protein]-S8-aminomethyldihydrolipoyllysine + Tetrahydrofolate <=> Dihydrolipoylprotein + 5,10-Methylenetetrahydrofolate + Ammonia (R04125, EC 2.1.2.10). Catalysed by glycine cleavage system T protein (aminomethyltransferase): AX24_04200.
3) Dihydrolipoylprotein => Lipoylprotein. Dihydrolipoylprotein + NAD+ <=> Lipoylprotein + NADH + H+ (R03815, EC 1.8.1.4). Catalysed by dihydrolipoyl dehydrogenase: AX24_02675, AX24_04315.
4) From the substrate of step 2: Glycine + Tetrahydrofolate => Ammonia + 5,10-Methylenetetrahydrofolate. Glycine + Tetrahydrofolate + NAD+ <=> 5,10-Methylenetetrahydrofolate + Ammonia + CO2 + NADH + H+ (R01221, EC 1.4.1.27). Catalysed by glycine cleavage system P protein (glycine dehydrogenase) subunit 1: AX24_04205; glycine cleavage system P protein (glycine dehydrogenase) subunit 2: AX24_04210; dihydrolipoyl dehydrogenase: AX24_02675, AX24_04315; glycine cleavage system T protein (aminomethyltransferase): AX24_04200; glycine cleavage system H protein: AX24_10030.

Serine biosynthesis, glycerate-3P => serine (module M00020, partly present)
1) 3-Phospho-D-glycerate <=> 3-Phosphonooxypyruvate. 3-Phospho-D-glycerate + NAD+ <=> 3-Phosphonooxypyruvate + NADH + H+ (R01513, EC 1.1.1.95). Catalysed by D-3-phosphoglycerate dehydrogenase / 2-oxoglutarate reductase: AX24_12315.
2) 3-Phosphonooxypyruvate <=> O-Phospho-L-serine. O-Phospho-L-serine + 2-Oxoglutarate <=> 3-Phosphonooxypyruvate + L-Glutamate (R04173, EC 2.6.1.52). Catalysed by phosphoserine aminotransferase: AX24_12320.
3) O-Phospho-L-serine => L-Serine. Reaction R00582. No gene is listed for this step.

Further reactions
Glycine <=> L-Serine. 5,10-Methylenetetrahydrofolate + Glycine + H2O <=> Tetrahydrofolate + L-Serine (R00945, EC 2.1.2.1). Catalysed by glycine hydroxymethyltransferase: AX24_10650.
L-Serine => Pyruvate. L-Serine <=> Pyruvate + Ammonia (R00220, EC 4.3.1.17, 4.3.1.19). Catalysed by L-serine dehydratase: AX24_06825, AX24_06830; threonine dehydratase: AX24_07720.
L-Threonine => 2-Oxobutanoate. L-Threonine <=> 2-Oxobutanoate + Ammonia (R00996, EC 4.3.1.19). Catalysed by threonine dehydratase: AX24_07720.
L-Serine => L-Tryptophan. L-Serine + Indoleglycerol phosphate <=> L-Tryptophan + D-Glyceraldehyde 3-phosphate + H2O (R02722, EC 4.2.1.20). Catalysed by tryptophan synthase alpha chain: AX24_05680; tryptophan synthase beta chain: AX24_05685.
D-Glycerate => 2-Phospho-D-glycerate. D-Glycerate + ATP <=> 2-Phospho-D-glycerate + ADP (R08572, EC 2.7.1.165). Catalysed by glycerate 2-kinase: AX24_11815, AX24_12355.
2-Phospho-D-glycerate <=> 3-Phospho-D-glycerate (R01518, EC 5.4.2.11, 5.4.2.12). Catalysed by 2,3-bisphosphoglycerate-dependent phosphoglycerate mutase: gpmA (AX24_08935); 2,3-bisphosphoglycerate-independent phosphoglycerate mutase: AX24_10200.

Modules complete in this genome
Threonine biosynthesis, aspartate => homoserine => threonine (M00018)
Glycine cleavage system (M00621)
